AGORA 1.03 Escherichia coli SE11: Arginine and proline metabolism
Organism: Escherichia coli SE11
32 reactions and 31 genes.

reaction | equation | compartment | EC | gene rule | PMID
5DOAN: 5-deoxyadenosine nuclosidase | 5-Deoxyadenosine + H2O → 5-deoxyribose + Adenine | cytosol | - | - | -
ACONMT: Trans-aconitate methyltransferase | trans-Aconitate + S-Adenosyl-L-methionine → E-3-carboxy-2-pentenedioate 6-methyl ester + S-Adenosyl-L-homocysteine | cytosol | 2.1.1.144 | 6666666.59080.peg.1767 | -
ACOTA: acetylornithine transaminase | N(2)-acetyl-L-ornithine + 2-Oxoglutarate ⇌ 2-acetamido-5-oxopentanoate + L-glutamate(1-) | cytosol | 2.6.1.11 | 6666666.59080.peg.1504 or 6666666.59080.peg.2088 or 6666666.59080.peg.3116 or 6666666.59080.peg.3840 | -
GLU5K: glutamate 5-kinase | ATP + L-glutamate(1-) → ADP + L-Glutamate 5-phosphate | cytosol | 2.7.2.11 | 6666666.59080.peg.392 | -
G5SDr: Glutamate-5-semialdehyde dehydrogenase, reversible | L-Glutamate 5-phosphate + H+ + NADPH ⇌ L-Glutamate 5-semialdehyde + NADP+ + phosphate | cytosol | - | 6666666.59080.peg.393 | -
ORNTAC: ornithine transacetylase | N(2)-acetyl-L-ornithine + L-glutamate(1-) ⇌ N-acetyl-L-glutamate(2-) + Ornithine | cytosol | 2.3.1.35 | 6666666.59080.peg.4479 | -
ACGK: acetylglutamate kinase | N-acetyl-L-glutamate(2-) + ATP → N-acetyl-L-gamma-glutamyl phosphate(3-) + ADP | cytosol | 2.7.2.8 | 6666666.59080.peg.4481 | -
ADMDC: Adenosylmethionine Decarboxylase | S-Adenosyl-L-methionine + H+ → S-Adenosylmethioninamine + CO2 | cytosol | 4.1.1.50 | - | -
ALPHNH: allophanate hydrolase | Allophanate + H2O + 3 H+ → 2 CO2 + 2 Ammonium | cytosol | 3.5.1.54 | 6666666.59080.peg.913 and 6666666.59080.peg.914 | -
ARGDC: arginine decarboxylase | L-argininium(1+) + H+ → agmatinium(2+) + CO2 | cytosol | 4.1.1.19 | 6666666.59080.peg.3425 or 6666666.59080.peg.4653 | -
AGMT: agmatinase | agmatinium(2+) + H2O → Putrescine + Urea | cytosol | 3.5.3.11 | 6666666.59080.peg.3423 | -
PTRCTA: Putrescine Transaminase | 2-Oxoglutarate + Putrescine → 4-Aminobutanal + L-glutamate(1-) | cytosol | 2.6.1.29, 2.6.1.82 | 6666666.59080.peg.3570 | -
AST: Arginine succinyltransferase | L-argininium(1+) + Succinyl-CoA → CoA + H+ + N2-Succinyl-L-arginine | cytosol | 2.3.1.109 | 6666666.59080.peg.2087 | -
SADH: Succinylarginine dihydrolase | 2 H2O + 2 H+ + N2-Succinyl-L-arginine → CO2 + 2 Ammonium + N2-Succinyl-L-ornithine | cytosol | 3.5.3.23 | 6666666.59080.peg.2085 | -
SOTA: Succinylornithine transaminase | 2-Oxoglutarate + N2-Succinyl-L-ornithine → L-glutamate(1-) + N2-Succinyl-L-glutamate 5-semialdehyde | cytosol | 2.6.1.81 | 6666666.59080.peg.2088 | -
SGSAD: Succinylglutamic semialdehyde dehydrogenase | H2O + NAD+ + N2-Succinyl-L-glutamate 5-semialdehyde → 2 H+ + NADH + N2-Succinyl-L-glutamate | cytosol | 1.2.1.71 | 6666666.59080.peg.2086 | -
SGDS: Succinylglutamate desuccinylase | H2O + N2-Succinyl-L-glutamate → L-glutamate(1-) + Succinate | cytosol | 3.5.1.96 | 6666666.59080.peg.2084 | -
CBMK: Carbamate kinase | ATP + CO2 + Ammonium → ADP + Carbamoyl phosphate + 2 H+ | cytosol | - | 6666666.59080.peg.476 or 6666666.59080.peg.682 | -
ACOCT: N-acetylornithine carbamoyltransferase | N(2)-acetyl-L-ornithine + Carbamoyl phosphate → N-Acetyl-L-citrulline + phosphate | cytosol | - | 6666666.59080.peg.4797 | -
EHGLAT: L-Erythro-4-Hydroxyglutamate:2-Oxoglutarate Aminotransferase | 2-Oxoglutarate + erythro-4-hydroxy-L-glutamate(1-) → 4-hydroxy-2-oxoglutarate(2-) + L-glutamate(1-) | cytosol | 2.6.1.23 | 6666666.59080.peg.1131 or 6666666.59080.peg.4854 | -
DDPGA: 2-dehydro-3-deoxy-phosphogluconate aldolase | 4-hydroxy-2-oxoglutarate(2-) ⇌ glyoxylate + pyruvate | cytosol | 4.1.3.16, 4.1.3.42 | 6666666.59080.peg.2200 and 6666666.59080.peg.2200 | -
GGGABADr: gamma-glutamyl-gamma aminobutyric acid dehydrogenase | gamma-glutamyl-gamma-butyraldehyde + H2O + NADP+ ⇌ gamma-glutamyl-gamma aminobutyric acid + 2 H+ + NADPH | cytosol | 1.2.1.- | 6666666.59080.peg.1502 | -
GGGABARr: Gamma-glutamyl-gamma aminobutyric acid dehydrogenase, NAD | gamma-glutamyl-gamma-butyraldehyde + H2O + NAD+ ⇌ gamma-glutamyl-gamma aminobutyric acid + 2 H+ + NADH | cytosol | - | 6666666.59080.peg.1502 | -
MTAN: methylthioadenosine nucleosidase | 5-Methylthioadenosine + H2O → 5-Methylthio-D-ribose + Adenine | cytosol | 3.2.2.16, 3.2.2.9 | 6666666.59080.peg.286 and 6666666.59080.peg.286 | -
P5CRyr: L-ProlineNADP+ 5-oxidoreductase | NADP+ + L-proline ⇌ 1-Pyrroline-5-carboxylate + 2 H+ + NADPH | cytosol | - | 6666666.59080.peg.542 | -
PRO1x: L-ProlineNAD+ 5-Oxidoreductase | NAD+ + L-proline → 1-Pyrroline-5-carboxylate + 2 H+ + NADH | cytosol | 1.5.1.2, 1.5.99.8 | 6666666.59080.peg.542 | -
PROD2: Proline Dehydrogenase | FAD + L-proline → 1-Pyrroline-5-carboxylate + FADH2 + H+ | cytosol | 1.5.-.-, 1.5.99.8 | 6666666.59080.peg.1222 | -
PROD3: Proline dehydrogenase (trans-4-Hydroxy-L-proline) | trans-4-hydroxy-L-proline + FAD ⇌ L-1-Pyrroline-3-hydroxy-5-carboxylate + FADH2 + H+ | cytosol | - | 6666666.59080.peg.1222 | -
GSPMDA: Glutathionylspermidine amidase | Glutathionylspermidine + H2O → Reduced glutathione + Spermidine | cytosol | 3.5.1.-, 3.5.1.78 | 6666666.59080.peg.3492 | -
GSPMDS: Glutathionylspermidine synthetase | ATP + Reduced glutathione + Spermidine → ADP + Glutathionylspermidine + H+ + phosphate | cytosol | 6.3.1.8, 6.3.1.9 | 6666666.59080.peg.3492 | -
SPMDAT1: Spermidine acetyltransferase | Acetyl-CoA + Spermidine → N(1)-acetylspermidinium(2+) + CoA + H+ | cytosol | 2.3.1.57 | 6666666.59080.peg.1871 | -
SPMDAT2: Spermidine acetyltransferase (N8) | Acetyl-CoA + Spermidine → CoA + H+ + N(8)-acetylspermidinium(2+) | cytosol | 2.3.1.57, 2.6.1.29 | 6666666.59080.peg.1871 | -